Cardiolipin Biosynthesis CL(22:5(7Z,10Z,13Z,16Z,19Z)/16:1(9Z)/14:0/16:1(9Z)) (SMP0316976)

Organism: Mus musculus
Category: Metabolite Pathway / Metabolic

Summary:
Cardiolipin (CL) is an important component of the inner mitochondrial membrane where it constitutes about 20% of the total lipid composition. It is essential for the optimal function of numerous enzymes that are involved in mitochondrial energy metabolism (Wikipedia). Cardiolipin biosynthesis occurs mainly in the mitochondria, but there also exists an alternative synthesis route for CDP-diacylglycerol that takes place in the endoplasmic reticulum. This second route may supplement this pathway. All membrane-localized enzymes are coloured dark green in the image. First, dihydroxyacetone phosphate (or glycerone phosphate) from glycolysis is used by the cytosolic enzyme glycerol-3-phosphate dehydrogenase [NAD(+)] to synthesize sn-glycerol 3-phosphate. Second, the mitochondrial outer membrane enzyme glycerol-3-phosphate acyltransferase esterifies an acyl-group to the sn-1 position of sn-glycerol 3-phosphate to form 1-acyl-sn-glycerol 3-phosphate (lysophosphatidic acid or LPA). Third, the enzyme 1-acyl-sn-glycerol-3-phosphate acyltransferase converts LPA into phosphatidic acid (PA or 1,2-diacyl-sn-glycerol 3-phosphate) by esterifying an acyl-group to the sn-2 position of the glycerol backbone. PA is then transferred to the inner mitochondrial membrane to continue cardiolipin synthesis. Fourth, magnesium-dependent phosphatidate cytidylyltransferase catalyzes the conversion of PA into CDP-diacylglycerol. Fifth, CDP-diacylglycerol--glycerol-3-phosphate 3-phosphatidyltransferase synthesizes phosphatidylglycerophosphate (PGP). Sixth, phosphatidylglycerophosphatase and protein-tyrosine phosphatase dephosphorylates PGP to form phosphatidylglycerol (PG). Last, cardiolipin synthase catalyzes the synthesis of cardiolipin by transferring a phosphatidyl group from a second CDP-diacylglycerol to PG. It requires a divalent metal cation cofactor.

References:
PMID 3027100, PMID 3755721, PMID 3015943, PMID 1721057, PMID 16682971, PMID 16141072